AGORA2 Acinetobacter baumannii AB5256: CoA synthesis
Organism: Acinetobacter baumannii AB5256
11 reactions and 8 genes.

1. acyl-carrier protein synthase, EC 2.7.8.7
   apoprotein + Coenzyme A -> acyl carrier protein + proton + adenosine 3,5-bismonophosphate(4-)  (cytosol)

2. 3-methyl-2-oxobutanoate hydroxymethyltransferase, EC 2.1.2.11
   3-methyl-2-oxobutanoate + Water + 5,10-Methylenetetrahydrofolate -> 2-Dehydropantoate + 5,6,7,8-Tetrahydrofolate  (cytosol)
   Genes: 1116235.3.964.peg

3. 2 dehydropantoate 2 reductase, EC 1.1.1.169
   2-Dehydropantoate + proton + Nicotinamide adenine dinucleotide phosphate - reduced <-> Nicotinamide adenine dinucleotide phosphate + (R)-Pantoate  (cytosol)
   Genes: H022_RS0105610

4. pantothenate synthase, EC 6.3.2.1
   beta-alanine + ATP + (R)-Pantoate -> AMP + proton + (R)-Pantothenate + Diphosphate  (cytosol)
   Genes: 1116235.3.963.peg

5. Pantothenate Kinase, EC 2.7.1.33
   ATP + (R)-Pantothenate -> D-4-Phosphopantothenate + ADP + proton  (cytosol)
   Genes: 1116235.3.1491_9.peg

6. Phosphopantothenate-Cysteine Ligase, EC 6.3.2.-, 6.3.2.5
   D-4-Phosphopantothenate + ATP + L-cysteine -> N-((R)-4-Phosphopantothenoyl)-L-cysteine + AMP + proton + Diphosphate  (cytosol)
   Genes: H022_RS0103005

7. Phosphopantothenoylcysteine Decarboxylase, EC 4.1.1.36
   N-((R)-4-Phosphopantothenoyl)-L-cysteine + proton -> Carbon dioxide + Pantetheine 4-phosphate  (cytosol)
   Genes: 1116235.3.555.peg

8. Phosphopantetheine Adenylyltransferase (Ec 2.7.7.3)
   ATP + proton + Pantetheine 4-phosphate -> Dephospho-CoA + Diphosphate  (cytosol)
   Genes: 1116235.3.1537_15.peg

9. Dephospho Coenzyme A Kinase, EC 2.7.1.24
   ATP + Dephospho-CoA -> ADP + Coenzyme A + proton  (cytosol)
   Genes: 1116235.3.1241_12.peg

10. ATP:Pantothenate 4-Phosphotransferase, EC 2.7.1.33
   ATP + pantetheine <-> ADP + proton + Pantetheine 4-phosphate  (cytosol)
   Genes: 1116235.3.1491_9.peg

11. (R)-4-Phosphopantothenate:L-Cysteine Ligase Ec:6.3.2.5
   D-4-Phosphopantothenate + CTP + L-cysteine -> N-((R)-4-Phosphopantothenoyl)-L-cysteine + CMP + proton + Diphosphate  (cytosol)
   Genes: 1116235.3.555.peg

Genes: 1116235.3.1241_12.peg, H022_RS0105610, 1116235.3.964.peg, 1116235.3.963.peg, 1116235.3.1491_9.peg, 1116235.3.555.peg, H022_RS0103005, 1116235.3.1537_15.peg